# Flagellar assembly - Yersinia enterocolitica (type O:5) YE53/03
KEGG pathway yee02040
Organism: Yersinia enterocolitica (type O:5) YE53/03 (Prokaryotes > Bacteria > Enterobacteria > Yersinia)
Genes are placed on KEGG's reference pathway by orthology. The organism may not use every step.
Class: Cellular Processes > Cell motility

Genes
  flaN (YE5303_23201): flagellar hook-basal body complex protein FliE [K02408]
  fliF (YE5303_23211): flagellar M-ring protein [K02409]
  fliG (YE5303_23221): flagellar motor switch protein FliG [K02410]
  fliH (YE5303_23231): flagellar assembly protein [K02411]
  flaC (YE5303_23241): flagellum-specific ATP synthase [K02412; EC 7.4.2.8]
  flaO (YE5303_23251): flagellar protein FliJ [K02413]
  fliK (YE5303_23261): flagellar hook-length control protein FliK [K02414]
  cheC1 (YE5303_23271): flagellar protein FliL [K02415]
  CheC2 (YE5303_23281): flagellar motor switch protein FliM [K02416]
  flaN (YE5303_23291): flagellar motor switch protein FliN [K02417]
  fliO (YE5303_23301): flagellar protein FliO [K02418]
  fliP (YE5303_23311): flagellar biosynthetic protein FliP [K02419]
  fliQ (YE5303_23321): flagellar biosynthetic protein FliQ [K02420]
  fliR (YE5303_23331): flagellar biosynthetic protein FliR [K02421]
  flhE (YE5303_23491): flagellar protein FlhE precursor [K03516]
  flhA (YE5303_23501): flagellar biosynthesis protein FlhA [K02400]
  flhB (YE5303_23511): flagellar biosynthetic protein FlhB [K02401]
  flgA (YE5303_23451): flagella basal body P-ring formation protein FlgA [K02386]
  flbA (YE5303_23441): flagellar basal-body rod protein FlgB [K02387]
  flaW (YE5303_23431): flagellar basal-body rod protein FlgC [K02388]
  flaV (YE5303_23421): basal-body rod modification protein FlgD [K02389]
  flaK (YE5303_23411): flagellar hook protein FlgE [K02390]
  flaX (YE5303_23401): flagellar basal-body rod protein FlgF [K02391]
  flaL (YE5303_23391): flagellar basal-body rod protein FlgG [K02392]
  flaY (YE5303_23381): flagellar L-ring protein precursor [K02393]
  flaM (YE5303_23371): flagellar P-ring protein precursor [K02394]
  flaZ (YE5303_23361): flagellar protein FlgJ [K02395]
  flaS (YE5303_23351): flagellar hook-associated protein 1 [K02396]
  flaT (YE5303_23341): flagellar hook-associated protein 3 [K02397]
  fliD (YE5303_23141): flagellar hook-associated protein 2 [K02407]
  fliS (YE5303_23151): flagellar protein FliS [K02422]
  fliT (YE5303_23161): flagella protein [K02423]
  motA (YE5303_23621): chemotaxis MotA protein [K02556]
  motB (YE5303_23611): chemotaxis MotB protein [K02557]
  flgM (YE5303_23461): negative regulator of flagellin synthesis [K02398]
  flgN (YE5303_23471): flagella synthesis protein FlgN [K02399]
  fliY (YE5303_23051): putative cystine-binding periplasmic protein [K02424]
  fliZ (YE5303_23071): putative alternative sigma factor regulatory protein [K02425]
  rpoD (YE5303_02781): RNA polymerase sigma factor RpoD [K03086]
  flhD (YE5303_23641): flagellar transcriptional activator [K02403]
  flhC (YE5303_23631): flagellum biosynthesis transcription activator [K02402]
  glnF (YE5303_02041): RNA polymerase sigma-54 factor [K03092]
  flaD (YE5303_23081): RNA polymerase sigma factor for flagellar operon [K02405]
